Organism: Escherichia coli
Category: Metabolic

Summary
Phospholipids are membrane components in E. coli. The major phospholipids of E. coli are phosphatidylethanolamine, phosphatidylglycerol and cardiolipin. All phospholipids contain sn-glycerol-3-phosphate esterified with fatty acids at the sn-1 and sn-2 positions. The reaction starts from a glycerone phosphate (dihydroxyacetone phosphate) produced in glycolysis. The glycerone phosphate is transformed to a sn-glycerol 3-phosphate (glycerol 3 phosphate) by NADPH driven glycerol-3-phosphate dehydrogenase. Sn-glycerol 3-phosphate is transformed to a 1-acyl-sn-glycerol 3-phosphate(1-oleyl-2-lyso-phosphatidate , 1-palmitoylglycerol 3-phosphate , 1-stearoyl-sn-glycerol 3-phosphate). This can be achieve by a sn-glycerol-3-phosphate 1-0-acyltransferase that interacts either with a long-chain acyl-CoA or with an acyl-[acp]. The 1-acyl-sn-glycerol 3-phosphate is transformed into a 1,2-diacyl-sn-glycerol 3-phosphate through a 1-acylglycerol-3-phosphate O-acyltransferase. This compound is then converted into a CPD-diacylglycerol through a CTP (phosphatidate cytididyltransferase. CPD-diacylglycerol can be transformed either to a L-1-phosphatidylserine or a L-1-phosphatidylglycerol-phosphate through a phosphatidylserine synthase or a phosphatidylglycerophosphate synthase respectively. The L-1-phosphatidylserine transforms into L-1-phosphatidylethanolamine through a phosphatidylserine decarboxylase, o the other hand L-1-phosphatidylglycerol-phosphate gets transformed into a L-1-phosphatidyl-glycerol through a phosphatidylglycerophosphatase. These 2 products combines produce a cardiolipin and a ethanolamine. The L-1 phosphatidyl-glycerol can also interact with cardiolipin synthase resulting in a glycerol and a cardiolipin.

References
PMID 26443744

Pathway: Phospholipid Biosynthesis CL(15:1(9Z)/15:1(9Z)/16:1(9Z)/26:1(9Z)) (PW761491)